Glyoxylate and dicarboxylate metabolism in an organism or community that the file does not name
Subsystem of Model Exported from COBRA Toolbox (emilpaulitz/PCM), a genome-scale metabolic model of an organism or community that the file does not name. It holds 8 reactions and 5 genes.

1. isocitrate hydro-lyase (cis-aconitate-forming) (R01900), EC 4.2.1.3
   Isocitrate <-> H2O, water + cis-Aconitate  (chloroplast)
   Genes: ATZin9_2G14970

2. acetyl-CoA:oxaloacetate C-acetyltransferase (thioester-hydrolysing) (R00351), EC 2.3.3.1, 2.3.3.3, 2.3.3.5, 2.3.3.16
   H2O, water + [FA0705] CoA 2:0 [Acetyl coenzyme A] + Oxaloacetate -> Coenzyme A + H+, proton + Citrate  (chloroplast)

3. L-glutamate:ferredoxin oxidoreductase (transaminating) (R00021), EC 1.4.7.1
   alpha-Ketoglutarate, 2-Oxoglutarate + Glutamine + 2 H+, proton + 2 Reduced ferredoxin -> 2 Glutamate + 2 Oxidized ferredoxin  (chloroplast)
   Genes: ATZin9_2G41300 or ATZin9_5G13010 or ATZin9_5G51920

4. citrate hydro-lyase (cis-aconitate-forming) (R01325), EC 4.2.1.3
   Citrate <-> H2O, water + cis-Aconitate  (chloroplast)
   Genes: ATZin9_2G14970

5. 10-formyltetrahydrofolate amidohydrolase (R00944), EC 3.5.1.10
   H2O, water + 10-Formyltetrahydrofolate -> Formate + H+, proton + 5,6,7,8-Tetrahydrofolate  (chloroplast)
   Note: Evidence and GPR from Uniprot or BRENDA

6. D-glycerate:NAD+ 2-oxidoreductase (R01388), EC 1.1.1.26, 1.1.1.29, 1.1.1.81
   Nicotinamide adenine dinucleotide - reduced + Hydroxypyruvate -> Nicotinamide adenine dinucleotide + Glycerate  (chloroplast)
   Note: Imported from aragem model, gpr from Uniprot

7. hydrogen-peroxide:hydrogen-peroxide oxidoreductase (R00009), EC 1.11.1.21, 1.11.1.6
   2 Hydrogen peroxide -> 2 H2O, water + O2, oxygen  (chloroplast)
   Note: Imported from aragem model, gpr from Uniprot

8. D-glycerate:NADP+ 2-oxidoreductase (R01392), EC 1.1.1.79, 1.1.1.81
   Nicotinamide adenine dinucleotide phosphate - reduced + Hydroxypyruvate -> Nicotinamide adenine dinucleotide phosphate + Glycerate  (chloroplast)
   Genes: At1g17650
   Note: Imported from aragem model, gpr from Uniprot

Genes: ATZin9_2G41300, ATZin9_5G13010, ATZin9_5G51920, ATZin9_2G14970, At1g17650